One subsystem of reduced_model_S18 (LewisLabUCSD/iCHO3K), a genome-scale metabolic model of an organism or community that the file does not name: 3 reactions.

1. R group artificial flux
   tetradecanoyl-coa (n-c14:0coa) [cytosol] => 0.125 coenzyme a [mitochondrion] + 0.875 R group 1 Coenzyme A [cytosol]

2. R group artificial flux
   0.25 coenzyme a [mitochondrion] + 2 proton [mitochondrion] + 2 nicotinamide adenine dinucleotide phosphate - reduced [mitochondrion] + 2 flavin adenine dinucleotide reduced [mitochondrion] + c20:4-coa [cytosol] => 2 nicotinamide adenine dinucleotide phosphate [mitochondrion] + 2 flavin adenine dinucleotide oxidized [mitochondrion] + 1.25 r group 2 coenzyme a [cytosol]

3. R group to palmitate conversion
   rtotal3coa c <=> palmitoyl-coa (n-c16:0coa)  (mitochondrion)

Subsystem: R GROUP SYNTHESIS